One subsystem of AGORA2 Streptococcus agalactiae FSL S3 023, a genome-scale metabolic model of Streptococcus agalactiae FSL S3 023, version 2.01: 16 reactions and 24 genes.

reaction | equation | compartment | EC | gene rule | PMID
ATP:erythritol 4-phosphotransferase | ATP + Erythritol <=> ADP + D-Erythritol 4-phosphate | cytosol | - | glpK [WP_000093527.1] or SAG0036_RS116870 | -
Fructose-2, 6-Bisphosphate 2-Phosphatase | beta-D-fructofuranose 2,6-bisphosphate(4-) + H2O => D-Fructose 6-phosphate + phosphate | cytosol | 3.1.3.46 | SAG0036_RS114400 | -
ADP:D-fructose-6-phosphate 1-phosphotransferase | ADP + D-Fructose 6-phosphate <=> AMP + D-Fructose 1,6-bisphosphate + H+ | cytosol | - | WP_000065863.1 or SAG0036_RS110800 | -
ITP:D-fructose-6-phosphate 1-phosphotransferase | D-Fructose 6-phosphate + ITP(3-) <=> D-Fructose 1,6-bisphosphate + H+ + IDP(3-) | cytosol | - | SAG0036_RS119270 | -
D-Fructose-6-phosphate D-erythrose-4-phosphate-lyase | D-Fructose 6-phosphate + phosphate => Acetyl phosphate + D-Erythrose 4-phosphate + H2O | cytosol | 4.1.2.22 | SAG0036_RS114900 | -
Mannose-6-Phosphate Isomerase | D-Mannose 6-phosphate <=> D-Fructose 6-phosphate | cytosol | 5.3.1.8 | SAG0036_RS115655 or SAG0036_RS115485 or WP_001294263.1 | -
UTP:D-Fructose-6-Phosphate 1-Phosphotransferase | D-Fructose 6-phosphate + UTP => D-Fructose 1,6-bisphosphate + H+ + UDP | cytosol | - | SAG0036_RS119270 | -
Fucokinase | ATP + L-fucose => ADP + L-Fucose 1-phosphate + H+ | cytosol | 2.7.1.52 | WP_000640758.1 or SAG0036_RS114470 | -
Rhamnulose-1-phosphate aldolase | L-Rhamnulose 1-phosphate <=> Dihydroxyacetone phosphate + (S)-lactaldehyde | cytosol | 4.1.2.19 | SAG0036_RS114900 | -
D-Fructose 1-Phosphate D-Glyceraldehyde-3-Phosphate-Lyase | D-Fructose 1-phosphate <=> Dihydroxyacetone phosphate + D-Glyceraldehyde | cytosol | 4.1.2.13 | SAG0036_RS110760 | -
Triokinase | ATP + D-Glyceraldehyde => ADP + Glyceraldehyde 3-phosphate + H+ | cytosol | 2.7.1.28 | WP_000869908.1 or SAG0036_RS113300 or SAG0036_RS111735 or SAG0036_RS0110585 | -
salicylaldehyde:NAD+ oxidoreductase | H2O + NAD+ + Salicylaldehyde <=> 2 H+ + NADH + Salicylic acid, o-Hydroxybenzoic acid | cytosol | - | WP_000542448.1 or SAG0036_RS111635 | -
xylose isomerase | D-glucose <=> D-Fructose | cytosol | 5.3.1.5 | WP_017644185.1 or SAG0036_RS117230 | -
Hexokinase (D-Fructose:ATP) | ATP + D-Fructose => ADP + D-Fructose 6-phosphate + H+ | cytosol | 2.7.1.1, 2.7.1.4 | SAG0036_RS115480 or scrK [WP_000164274.1] | -
Ketohexokinase | ATP + D-Fructose => ADP + D-Fructose 1-phosphate + H+ | cytosol | 2.7.1.3 | SAG0036_RS113920 | -
UTP:D-Tagatose 6-phosphate 1-phosphotransferase | D-Tagatose 6-phosphate + UTP <=> H+ + D-Tagatose 1,6-biphosphate + UDP | cytosol | - | SAG0036_RS119270 | -

Subsystem: Fructose and mannose metabolism